bin1 (pavan-kumar-s/community_modelling): acetylene degradation
Organism: an organism or community that the file does not name
21 reactions and 14 genes.

reaction | equation | compartment | EC | gene rule | PMID
rxn00225_c0: ATP:acetate phosphotransferase | ATP + Acetate <=> ADP + Acetylphosphate | cytosol | 2.7.2.1 | NODE_1_515744_516949 or NODE_1_66355_65156 | -
rxn00173_c0: acetyl-CoA:phosphate acetyltransferase | Phosphate + Acetyl-CoA <=> CoA + Acetylphosphate | cytosol | 2.3.1.8 | NODE_1_65033_62910 | -
rxn00543_c0: Ethanol:NAD+ oxidoreductase | NAD + Ethanol <=> H+ + NADH + Acetaldehyde | cytosol | 1.1.1.1 | NODE_1_970365_969364 or NODE_1_857598_858713 | -
rxn00171_c0: acetaldehyde:NAD+ oxidoreductase (CoA-acetylating) | NAD + CoA + Acetaldehyde <=> H+ + NADH + Acetyl-CoA | cytosol | 1.2.1.10 | NODE_1_1559318_1561927 | -
rxn00763_c0: Glycerol:NAD+ oxidoreductase | NAD + Glycerol <=> H+ + NADH + D-Glyceraldehyde | cytosol | 1.1.1.21, 1.1.1.139 | NODE_1_1124877_1125860 or NODE_1_970365_969364 or NODE_1_588820_589674 or NODE_1_857598_858713 or NODE_1_1128246_1127326 or NODE_12_80119_81090 or NODE_2_496515_497324 | -
rxn00869_c0: butanal:NAD+ oxidoreductase (CoA-acylating) | NAD + CoA + Butanal <=> H+ + NADH + Butyryl-CoA | cytosol | 1.2.1.10 | NODE_1_1559318_1561927 | -
rxn01530_c0: Retinol:NAD+ oxidoreductase | NAD + Retinol <=> H+ + NADH + Retinal | cytosol | 1.1.1.105 | NODE_1_970365_969364 or NODE_1_857598_858713 or NODE_3_258429_257626 | -
rxn01710_c0: Propane-1,3-diol:NAD+ 1-oxidoreductase | H+ + NADH + Propanal <=> NAD + Optal | cytosol | 1.1.1.1 | NODE_1_970365_969364 or NODE_1_857598_858713 or NODE_35_47694_48833 | -
rxn01902_c0: Phenylethylalcohol:NAD+ oxidoreductase | NAD + 2-phenylethanol <=> H+ + NADH + alpha-Tolualdehyde | cytosol | 1.1.1.1 | NODE_1_970365_969364 or NODE_1_874202_873123 or NODE_1_857598_858713 | -
rxn02996_c0: 4-Hydroxyphenylethanol:NAD+ oxidoreductase | NAD + Tyrosol <=> H+ + NADH + 4-Hydroxyphenylacetaldehyde | cytosol | 1.1.1.1 | NODE_1_970365_969364 or NODE_1_874202_873123 or NODE_1_857598_858713 | -
rxn03282_c0: rxn03282 | NAD + 5beta-Cholestane-3alpha,7alpha,26-triol <=> H+ + NADH + 3alpha,7alpha-Dihydroxy-5beta-cholestan-26-al | cytosol | 1.1.1.1 | NODE_1_970365_969364 or NODE_1_857598_858713 | -
rxn03333_c0: 3,4-Dihydroxyphenylethyleneglycol:NAD+ oxidoreductase | NAD + 3,4-Dihydroxyphenylethyleneglycol <=> H+ + NADH + 3,4-Dihydroxymandelaldehyde | cytosol | 1.1.1.1 | NODE_1_970365_969364 or NODE_1_857598_858713 | -
rxn03955_c0: 3-Methylbutanol:NAD(P) oxidoreductase | NAD + Isoamyl alcohol <=> H+ + NADH + 3-Methylbutanal | cytosol | 1.1.1.1 | NODE_1_970365_969364 or NODE_1_857598_858713 | -
rxn04726_c0: 1-hydroxymethylnaphthalene:NAD+ oxidoreductase | NAD + 1-Naphthalenemethanol <=> H+ + NADH + 1-Naphthaldehyde | cytosol | 1.1.1.1 | NODE_1_970365_969364 or NODE_1_857598_858713 | -
rxn04736_c0: (2-naphthyl)methanol:NAD+ oxidoreductase | NAD + (2-Naphthyl)methanol <=> H+ + NADH + 2-Naphthaldehyde | cytosol | 1.1.1.1 | NODE_1_970365_969364 or NODE_1_857598_858713 | -
rxn04908_c0: Trichloroethanol:NAD+ oxidoreductase | H+ + NADH + Chloral hydrate => H2O + NAD + Trichloroethanol | cytosol | 1.1.1.1 | NODE_1_970365_969364 or NODE_1_857598_858713 | -
rxn11809_c0: alcophosphamide:NAD+ oxidoreductase | H+ + NADH + Aldophosphamide <=> NAD + Alcophosphamide | cytosol | 1.1.1.1 | NODE_1_970365_969364 or NODE_1_857598_858713 | -
rxn11834_c0: 2-phenyl-1,3-propanediol monocarbamate:NAD+ oxidoreductase | NAD + 2-Phenyl-1,3-propanediol monocarbamate <=> H+ + NADH + 3-Carbamoyl-2-phenylpropionaldehyde | cytosol | 1.1.1.1 | NODE_1_970365_969364 or NODE_1_857598_858713 | -
rxn11838_c0: 4-hydroxy-5-phenyltetrahydro-1,3-oxazin-2-one:NAD+ oxidoreductase | NAD + 4-Hydroxy-5-phenyltetrahydro-1,3-oxazin-2-one <=> H+ + NADH + 5-Phenyl-1,3-oxazinane-2,4-dione | cytosol | 1.1.1.1 | NODE_1_970365_969364 or NODE_1_857598_858713 | -
rxn14054_c0: trans-3-Chloro-2-propene-1-ol:NAD+ oxidoreductase | NAD + trans-3-Chloro-2-propene-1-ol <=> H+ + NADH + 3-Chloroallyl aldehyde | cytosol | 1.1.1.1 | NODE_1_970365_969364 or NODE_1_857598_858713 | -
rxn14089_c0: cis-3-Chloro-2-propene-1-ol:NAD+ oxidoreductase | NAD + cis-3-Chloro-2-propene-1-ol <=> H+ + NADH + cis-3-Chloroallyl aldehyde | cytosol | 1.1.1.1 | NODE_1_970365_969364 or NODE_1_857598_858713 | -

Genes: NODE_1_1559318_1561927, NODE_1_65033_62910, NODE_1_515744_516949, NODE_1_66355_65156, NODE_1_970365_969364, NODE_1_857598_858713, NODE_1_1124877_1125860, NODE_1_588820_589674, NODE_1_1128246_1127326, NODE_12_80119_81090, NODE_2_496515_497324, NODE_3_258429_257626, NODE_35_47694_48833, NODE_1_874202_873123